"'Nostoc azollae' 0708" (bernardnguyen/RetSynth): Ubiquinone and other terpenoid-quinone biosynthesis
Organism: 'Nostoc azollae' 0708
16 reactions and 14 genes.
The model file names no subsystems; reactions are grouped by the subsystem or pathway that their identifiers have in BiGG, VMH, KEGG or MetaCyc, so a group may be only a fragment of its pathway.

- 2-Oxoglutarate + L-Tyrosine <-> L-Glutamate + p-hydroxyphenylpyruvate in the cytosol. L-Tyrosine:2-oxoglutarate aminotransferase (EC 2.6.1.1, 2.6.1.5, 2.6.1.57), encoded by (551115_._6_._peg_._1234 or 551115_._6_._peg_._3692 or 551115_._6_._peg_._3693 or 551115_._6_._peg_._6758) or 551115_._6_._peg_._3106.
- O2 + p-hydroxyphenylpyruvate <-> CO2 + Homogentisate in the cytosol. 4-Hydroxyphenylpyruvate:oxygen oxidoreductase (hydroxylating,decarboxylating) (EC 1.13.11.27), encoded by 551115_._6_._peg_._1810 or 551115_._6_._peg_._1810.
- ATP + CoA + Succinylbenzoate <-> PPi + AMP + H+ + Succinylbenzoyl-CoA in the cytosol. O-Succinylbenzoate:CoA ligase (AMP-forming) (EC 6.2.1.26), encoded by 551115_._6_._peg_._1891.
- H+ + Succinylbenzoyl-CoA -> H2O + 1,4-Dihydroxy-2-naphthoyl-CoA in the cytosol. 4-(2-carboxyphenyl)-4-oxobutanoyl-CoA dehydratase (cyclizing) (EC 4.1.3.36), encoded by 551115_._6_._peg_._1242.
- Chorismate <-> Isochorismate in the cytosol. Chorismate hydroxymutase (EC 5.4.4.2, 5.4.99.6), encoded by 551115_._6_._peg_._1894 or 551115_._6_._peg_._1894.
- 2-Oxoglutarate + H+ + Isochorismate -> CO2 + 2-Succinyl-5-enolpyruvyl-6-hydroxy-3-cyclohexene-1-carboxylate in the cytosol. 2-succinyl-5-enolpyruvyl-6-hydroxy-3-cyclohexene-1-carboxylate synthase (EC 2.2.1.9), encoded by 551115_._6_._peg_._1243.
- 2-Succinyl-5-enolpyruvyl-6-hydroxy-3-cyclohexene-1-carboxylate -> Pyruvate + SHCHC in the cytosol. 2-succinyl-6-hydroxy-2,4-cyclohexadiene-1-carboxylate synthase (EC 4.2.99.20), encoded by 551115_._6_._peg_._4846.
- H2O + Succinylbenzoate <-> SHCHC in the cytosol. (1R,6R)-6-hydroxy-2-succinylcyclohexa-2,4-diene-1-carboxylate hydrolyase (2-succinylbenzoate-forming) (EC 4.2.1.113), encoded by 551115_._6_._peg_._1892.
- Chorismate -> Pyruvate + 4-Hydroxybenzoate in the cytosol. chorismate pyruvate-lyase (4-hydroxybenzoate-forming) (EC 4.1.3.40), no gene assigned.
- 4-Hydroxybenzoate + Solanesyl diphosphate <-> PPi + H+ + Nonaprenyl-4-hydroxybenzoate in the cytosol. solanesyl-diphosphate:4-hydroxybenzoate nonaprenyltransferase (EC 2.5.1.39), encoded by 551115_._6_._peg_._5372.
- 4-Hydroxybenzoate + Farnesylfarnesylgeraniol -> PPi + H+ + 3-Octaprenyl-4-hydroxybenzoate in the cytosol. all-trans-octaprenyl-diphosphate:4-hydroxybenzoate 3-octaprenyltransferase (EC 2.5.1.-, 2.5.1.39), encoded by 551115_._6_._peg_._5372.
- H+ + 3-Octaprenyl-4-hydroxybenzoate -> CO2 + 2-Octaprenylphenol in the cytosol. 3-octaprenyl-4-hydroxybenzoate carboxy-lyase (EC 4.1.1.-), encoded by 551115_._6_._peg_._2691.
- S-Adenosyl-L-methionine + 2-Octaprenyl-6-hydroxyphenol -> S-Adenosyl-homocysteine + H+ + 2-Octaprenyl-6-methoxyphenol in the cytosol. S-adenosyl-L-methionine:3-(all-trans-octaprenyl)benzene-1,2-diol 2-O-methyltransferase (EC 2.1.1.222), no gene assigned.
- S-Adenosyl-L-methionine + 2-Octaprenyl-6-methoxy-1,4-benzoquinone -> S-Adenosyl-homocysteine + H+ + 2-Octaprenyl-3-methyl-6-methoxy-1,4-benzoquinone in the cytosol. rxn03397_c (EC 2.1.1.201), no gene assigned.
- NADPH + O2 + H+ + 2-Octaprenyl-3-methyl-6-methoxy-1,4-benzoquinone -> H2O + NADP + 2-Octaprenyl-3-methyl-5-hydroxy-6-methoxy-1,4-benzoquinone in the cytosol. 2-Octaprenyl-3-methyl-6-methoxy-1,4-benzoquinone ,NADPH2:oxygen oxidoreductase (EC 1.14.13.-), no gene assigned.
- S-Adenosyl-L-methionine + 2-Octaprenyl-3-methyl-5-hydroxy-6-methoxy-1,4-benzoquinone -> S-Adenosyl-homocysteine + H+ + Ubiquinone-8 in the cytosol. 3-demethylubiquinone-9 3-o-methyltransferase (EC 2.1.1.64), no gene assigned.